A KEGG organism pathway
Organism: Planococcus sp. 11815 (Prokaryotes > Bacteria > Bacilli > Planococcus)
Genes are placed on KEGG's reference pathway by orthology. The organism may not use every step.
Only part of this genome's gene assignments is listed here.

[Reactions]
* 2-Dehydro-3-deoxy-D-arabino-heptonate 7-phosphate => 3-Dehydroquinate. 2-Dehydro-3-deoxy-D-arabino-heptonate 7-phosphate <=> 3-Dehydroquinate + Orthophosphate (R03083, EC 4.2.3.4). Catalysed by 3-dehydroquinate synthase: aroB (M1Q06_09585).
* Phenylpyruvate <=> L-Phenylalanine. L-Phenylalanine + 2-Oxoglutarate <=> Phenylpyruvate + L-Glutamate (R00694, EC 2.6.1.9). Catalysed by histidinol-phosphate aminotransferase: hisC (M1Q06_01615).
* 3-(4-Hydroxyphenyl)pyruvate <=> L-Tyrosine. L-Tyrosine + 2-Oxoglutarate <=> 3-(4-Hydroxyphenyl)pyruvate + L-Glutamate (R00734, EC 2.6.1.9). Catalysed by histidinol-phosphate aminotransferase: hisC.

The pathway described above: Phenylalanine, tyrosine and tryptophan biosynthesis - Planococcus sp. 11815
KEGG pathway plao00400
Class: Metabolism > Amino acid metabolism
